Lactobacillus salivarius UCC118 (Tjmoutinho/Lactobacillus): Pantothenate and CoA biosynthesis
Organism: Ligilactobacillus salivarius UCC118
11 reactions and 6 genes.
The model file names no subsystems; reactions are grouped by the subsystem or pathway that their identifiers have in BiGG, VMH, KEGG or MetaCyc, so a group may be only a fragment of its pathway.

- ATP + PAN <-> ADP + H+ + 4-phosphopantothenate in the cytosol. ATP:pantothenate 4'-phosphotransferase (EC 2.7.1.33), encoded by 362948_._14_._peg_._1629 or 362948_._14_._peg_._1629.
- CTP + L-Cysteine + 4-phosphopantothenate -> PPi + CMP + 2 H+ + (R)-4'-Phosphopantothenoyl-L-cysteine in the cytosol. (R)-4'-Phosphopantothenate:L-cysteine ligase (EC 6.3.2.5), encoded by 362948_._14_._peg_._691.
- ATP + N-Pantothenoylcysteine <-> ADP + H+ + (R)-4'-Phosphopantothenoyl-L-cysteine in the cytosol. ATP:pantothenate 4'-phosphotransferase (EC 2.7.1.33), encoded by 362948_._14_._peg_._1629.
- H+ + (R)-4'-Phosphopantothenoyl-L-cysteine -> CO2 + Phosphopantetheine in the cytosol. N-[(R)-4'-Phosphopantothenoyl]-L-cysteine carboxy-lyase (EC 4.1.1.36), encoded by 362948_._14_._peg_._691 and 362948_._14_._peg_._691.
- ATP + Phosphopantetheine <-> PPi + Dephospho-CoA in the cytosol. ATP:pantetheine-4'-phosphate adenylyltransferase (EC 2.7.7.3), encoded by 362948_._14_._peg_._741.
- ATP + Dephospho-CoA -> ADP + CoA + H+ in the cytosol. ATP:dephospho-CoA 3'-phosphotransferase (EC 2.7.1.24), encoded by 362948_._14_._peg_._566.
- ATP + Pantetheine <-> ADP + H+ + Phosphopantetheine in the cytosol. ATP:pantothenate 4'-phosphotransferase (EC 2.7.1.33, 2.7.1.34), encoded by 362948_._14_._peg_._1629.
- ATP + L-Cysteine + 4-phosphopantothenate -> PPi + AMP + 2 H+ + (R)-4'-Phosphopantothenoyl-L-cysteine in the cytosol. (R)-4'-Phosphopantothenate:L-cysteine ligase (EC 6.3.2.5, 6.3.2.51), encoded by 362948_._14_._peg_._691.
- NADP + Pantoate <-> NADPH + H+ + 2-Dehydropantoate in the cytosol. (R)-Pantoate:NADP+ 2-oxidoreductase (EC 1.1.1.169), encoded by 362948_._14_._peg_._1442 or 362948_._14_._peg_._1442.
- H2O + 3-Methyl-2-oxobutanoate + 5-10-Methylenetetrahydrofolate <-> Tetrahydrofolate + 2-Dehydropantoate in the cytosol. 5,10-Methylenetetrahydrofolate:3-methyl-2-oxobutanoate hydroxymethyltransferase (EC 2.1.2.11), encoded by 362948_._14_._peg_._750.
- CoA + apo-ACP -> Adenosine 3-5-bisphosphate + ACP in the cytosol. CoA:apo-[acyl-carrier-protein] pantetheinephosphotransferase (EC 2.7.8.-, 2.7.8.7), no gene assigned.

Genes: 362948_._14_._peg_._691, 362948_._14_._peg_._566, 362948_._14_._peg_._741, 362948_._14_._peg_._1629, 362948_._14_._peg_._1442, 362948_._14_._peg_._750